One subsystem of Path2Models BMID000000141032, a genome-scale metabolic model of Ralstonia solanacearum (strain GMI1000): 31 reactions and 41 genes.
The model assigns no subsystems; reactions are grouped by the KEGG pathway of their KEGG reaction, so a group may be only a fragment of its pathway. Arrows are two-way because the pipeline did not curate directions.

reaction | equation | compartment | EC | gene rule | PMID
UDP-glucose 4-epimerase | UDP-D-glucose(2-) <=> UDP-alpha-D-galactose | intracellular | 5.1.3.2 | RSp1101 or MetaCyc_GCVU_4610_MONOMER | -
UDP-N-acetyl-D-glucosamine 2-epimerase | H2O + UDP-N-acetyl-alpha-D-glucosamine(2-) <=> H(+) + UDP + N-acetyl-alpha-D-mannosamine | intracellular | 3.2.1.-, 3.2.1.183, 5.1.3.14 | RSp0510 or RSp1017 | -
UDP-4-deoxy-4-formamido-L-arabinose:undecaprenyl-phosphate 4-deoxy-4-formamido-L-arabinosyltransferase | UDP-4-deoxy-4-formamido-beta-L-arabinose + ditrans,octacis-undecaprenyl phosphate <=> 4-deoxy-4-formamido-alpha-L-arabinopyranosyl di-trans,octa-cis-undecaprenyl phosphate + UDP | intracellular | 2.4.2.-, 2.7.8.30, 2.7.8.- | RSc1321 | -
UDP-N-acetyl-D-glucosamine 2-epimerase | UDP-N-acetyl-alpha-D-glucosamine(2-) <=> UDP-N-acetyl-alpha-D-mannosamine | intracellular | 5.1.3.14 | RSp0510 or RSp1017 or MetaCyc_GCVU_4014_MONOMER or MetaCyc_GCVU_4526_MONOMER | -
UDP-N-acetyl-D-mannosamine:NAD+ 1-oxidoreductase | H2O + 2 NAD(+) + UDP-N-acetyl-alpha-D-mannosamine <=> 3 H(+) + 2 NADH(2-) + UDP-N-acetyl-alpha-D-mannosaminouronate | intracellular | 1.1.1.336 | RSp1016 | -
UDP-glucose:NAD+ 6-oxidoreductase | H2O + UDP-D-glucose(2-) + 2 NAD(+) <=> 3 H(+) + 2 NADH(2-) + UDP-alpha-D-glucuronate(3-) | intracellular | 1.1.1.22 | RSc0913 or MetaCyc_GCVU_919_MONOMER | -
UDP-N-acetylmuramate:NADP+ oxidoreductase | H(+) + NADH(2-) + UDP-N-acetyl-3-O-(1-carboxylatovinyl)-alpha-D-glucosamine <=> UDP-N-acetyl-alpha-D-muramate + NAD(+) | intracellular | 1.1.1.158 | RSc2550 | -
CDP-4-dehydro-3,6-dideoxy-D-glucose:NAD+ 3-oxydoreductase | H(+) + NADH(2-) + CDP-4-dehydro-6-deoxy-D-glucose(2-) <=> CDP-4-dehydro-3,6-dideoxy-D-glucose(2-) + H2O + NAD(+) | intracellular | 1.17.1.1 | RSc2434 | -
CDP-4-dehydro-3,6-dideoxy-D-glucose:NADP+ 3-oxydoreductase | H(+) + CDP-4-dehydro-6-deoxy-D-glucose(2-) + NADPH <=> CDP-4-dehydro-3,6-dideoxy-D-glucose(2-) + H2O + NADP(+) | intracellular | 1.17.1.1 | RSc2434 | -
UDP-N-acetylmuramate:NADP+ oxidoreductase | H(+) + UDP-N-acetyl-3-O-(1-carboxylatovinyl)-alpha-D-glucosamine + NADPH <=> NADP(+) + UDP-N-acetyl-alpha-D-muramate | intracellular | 1.1.1.158 | RSc2550 or MetaCyc_GCVU_2592_MONOMER | -
Phosphoenolpyruvate:UDP-N-acetyl-D-glucosamine 1-carboxyvinyl-transferase | UDP-N-acetyl-alpha-D-glucosamine(2-) + phosphoenolpyruvate <=> UDP-N-acetyl-3-O-(1-carboxylatovinyl)-alpha-D-glucosamine + phosphate | intracellular | 2.5.1.7 | RSc2953 or MetaCyc_GCVU_3002_MONOMER | -
chitobiose N-acetylglucosaminohydrolase | N,N'-diacetylchitobiose + H2O <=> 2 N-acetyl-D-glucosamine | intracellular | 3.2.1.52 | RSc0769 or RSc1068 or MetaCyc_GCVU_1075_MONOMER | -
D-Mannitol:NAD+ 2-oxidoreductase | H2O + chitin <=> N-acetyl-D-glucosamine + chitin | intracellular | 3.2.1.14 | RS03689 | -
[1,4-(N-Acetyl-beta-D-glucosaminyl)]n glycanohydrolase | H2O + chitin <=> N-acetyl-D-glucosaminide + chitin | intracellular | 3.2.1.14 | RS03689 | -
N-acetylmuramate 6-phosphate hydro-lyase (N-acetyl-D-glucosamine 6-phosphate forming) | (R)-lactate + N-acetyl-D-glucosamine 6-phosphate <=> N-acetyl-beta-muramate 6-phosphate + H2O | intracellular | 4.2.1.126 | - | -
alpha-D-Glucose 6-phosphate ketol-isomerase | beta-D-fructofuranose 6-phosphate(2-) <=> alpha-D-glucose 6-phosphate(2-) | intracellular | 5.3.1.9 | RSc1719 or MetaCyc_GCVU_1754_MONOMER | -
alpha-D-Glucose 1-phosphate 1,6-phosphomutase | alpha-D-glucose 6-phosphate(2-) <=> alpha-D-glucose 1-phosphate(2-) | intracellular | 5.4.2.10, 5.4.2.2, 5.4.2.5, 5.4.2.6, 5.4.2.8 | RSc0691 | -
UTP:alpha-D-glucose-1-phosphate uridylyltransferase | H(+) + diphosphate(3-) + UDP-D-glucose(2-) <=> H(+) + UTP (3-) + alpha-D-glucose 1-phosphate(2-) | intracellular | 2.7.7.9 | RSc2237 or RSp0006 or MetaCyc_GCVU_3509_MONOMER or MetaCyc_GCVU_2277_MONOMER | -
ATP:alpha-D-glucose-1-phosphate adenylyltransferase | H(+) + ATP + alpha-D-glucose 1-phosphate(2-) <=> diphosphate(3-) + ADP-D-glucose | intracellular | 2.7.7.27 | - | -
UTP:N-acetyl-alpha-D-glucosamine-1-phosphate uridylyltransferase | H(+) + diphosphate(3-) + UDP-N-acetyl-alpha-D-glucosamine(2-) <=> H(+) + UTP (3-) + N-acetyl-alpha-D-glucosamine 1-phosphate(2-) | intracellular | 2.7.7.23 | RSc0177 | -
Acetyl-CoA:D-glucosamine-1-phosphate N-acetyltransferase | H(+) + CoA + N-acetyl-alpha-D-glucosamine 1-phosphate(2-) <=> acetyl-CoA(4-) + alpha-D-glucosamine 1-phosphate(1-) | intracellular | 2.3.1.157 | RSc0177 or MetaCyc_GCVU_178_MONOMER | -
D-Glucosamine 1-phosphate 1,6-phosphomutase | alpha-D-glucosamine 1-phosphate(1-) <=> 2-ammonio-2-deoxy-D-glucopyranose 6-phosphate(1-) | intracellular | 5.4.2.10, 5.4.2.2 | RSc1528 or MetaCyc_GCVU_1555_MONOMER | -
L-glutamine:D-fructose-6-phosphate isomerase (deaminating) | L-glutamine zwitterion + beta-D-fructofuranose 6-phosphate(2-) <=> 2-ammonio-2-deoxy-D-glucopyranose 6-phosphate(1-) + L-glutamate | intracellular | 2.6.1.16 | RSc0178 or RSc1230 or MetaCyc_GCVU_179_MONOMER | -
D-glucosamine-6-phosphate aminohydrolase (ketol isomerizing) | H2O + 2-ammonio-2-deoxy-D-glucopyranose 6-phosphate(1-) <=> NH4(+) + beta-D-fructofuranose 6-phosphate(2-) | intracellular | 3.5.99.6 | RSc1230 or RSc0178 | -
ATP:D-fructose 6-phosphotransferase | H(+) + ADP + beta-D-fructofuranose 6-phosphate(2-) <=> beta-D-fructofuranose + ATP | intracellular | 2.7.1.1, 2.7.1.4 | RS05325 or RSc2146 or MetaCyc_GCVU_2183_MONOMER | -
D-mannose-6-phosphate aldose-ketose-isomerase | beta-D-fructofuranose 6-phosphate(2-) <=> D-mannopyranose 6-phosphate(2-) | intracellular | 5.3.1.8 | RSc3058 or MetaCyc_GCVU_3116_MONOMER | -
D-mannose 6-phosphate 1,6-phosphomutase | alpha-D-mannose 1-phosphate(2-) <=> D-mannopyranose 6-phosphate(2-) | intracellular | 5.4.2.8 | RSc0691 or MetaCyc_GCVU_694_MONOMER | -
GTP:alpha-D-mannose-1-phosphate guanylyltransferase | H(+) + GTP + alpha-D-mannose 1-phosphate(2-) <=> diphosphate(3-) + GDP-alpha-D-mannose | intracellular | 2.7.7.13 | MetaCyc_GCVU_513_MONOMER | -
GDP:D-mannose-1-phosphate guanylyltransferase | H(+) + GDP-alpha-D-mannose + phosphate <=> H(+) + GDP(2-) + alpha-D-mannose 1-phosphate(2-) | intracellular | 2.7.7.22 | MetaCyc_GCVU_513_MONOMER | -
ATP:alpha-D-glucose 6-phosphotransferase | H(+) + alpha-D-glucose 6-phosphate(2-) + ADP <=> ATP + alpha-D-glucose | intracellular | 2.7.1.1, 2.7.1.2 | RSp1557 | -
Polyphosphate:D-glucose 6-phosphotransferase | an oligophosphate + alpha-D-glucose <=> an oligophosphate + alpha-D-glucose 6-phosphate(2-) | intracellular | 2.7.1.63 | RSp1557 | -

Genes: RSc1719, MetaCyc_GCVU_1754_MONOMER, RSc0691, RSp1557, RSc2237, RSp0006, MetaCyc_GCVU_3509_MONOMER, MetaCyc_GCVU_2277_MONOMER, RSc0913, MetaCyc_GCVU_919_MONOMER, RS05325, RSc2146, MetaCyc_GCVU_2183_MONOMER, RSc3058, MetaCyc_GCVU_3116_MONOMER, MetaCyc_GCVU_694_MONOMER, RSp1101, MetaCyc_GCVU_4610_MONOMER, RSc0178, RSc1230, MetaCyc_GCVU_179_MONOMER, RSc0177, RSp0510, RSp1017, RSc1528, MetaCyc_GCVU_1555_MONOMER, MetaCyc_GCVU_178_MONOMER, RSc1321, MetaCyc_GCVU_4014_MONOMER, MetaCyc_GCVU_4526_MONOMER, RSp1016, RSc2953, MetaCyc_GCVU_3002_MONOMER, RSc2550, MetaCyc_GCVU_2592_MONOMER, RSc0769, RSc1068, MetaCyc_GCVU_1075_MONOMER, RS03689, RSc2434, MetaCyc_GCVU_513_MONOMER

Subsystem: Amino sugar and nucleotide sugar metabolism